EMBL GEMs Marmoricola scoriae DSM 22127: Nitrogen metabolism
Organism: Marmoricola scoriae DSM 22127
4 reactions and 3 genes.
The model file names no subsystems; reactions are grouped by the subsystem or pathway that their identifiers have in BiGG, VMH, KEGG or MetaCyc, so a group may be only a fragment of its pathway.

reaction | equation | compartment | EC | gene rule | PMID
ALLTN: Allantoinase | Allantoin + H2O -> Allantoate + H+ | cytosol | 3.5.2.5 | WP_091730367.1 | -
NAR_syn: Ferredoxin-nitrate reductase | 2 H+ + Nitrate + 2 Reduced ferredoxin -> H2O + Nitrite + 2 Oxidized ferredoxin | cytosol | 1.7.7.2 | WP_091730081.1 | -
NTRIR4pp: Nitrite Reductase (Menaquinole-8, periplasm) | 3 Menaquinol 8 [cytosol] + 2 H+ [periplasm] + Nitrite [periplasm] -> 3 Menaquinone 8 [cytosol] + 2 H2O [periplasm] + Ammonium [periplasm] | several | - | - | -
UGLYCH: Ureidoglycolate hydrolase | 2 H+ + H2O + (-)-Ureidoglycolate -> CO2 + Glyoxylate + 2 Ammonium | cytosol | 3.5.3.19 | WP_091730365.1 | -

Genes: WP_091730367.1, WP_091730081.1, WP_091730365.1